Metabolic pathways - Pongo abelii (Sumatran orangutan) (part 2 of 14)
KEGG pathway pon01100
Organism: Pongo abelii (Sumatran orangutan) (Eukaryotes > Animals > Mammals > Primates)
Projected from a reference pathway through KEGG orthologs, so not all of it need apply to this organism.

[Fatty acid elongation in mitochondria (module M00085, complete in this genome)]
(17) Decanoyl-CoA + Acetyl-CoA <=> 3-Oxododecanoyl-CoA. Reaction R04742 (ACAA2, HADHB, ACAA1), as in step 12 of module M00087.
(18) 3-Oxododecanoyl-CoA <=> (S)-3-Hydroxydodecanoyl-CoA. Reaction R04741 (HADH, EHHADH, HADHA), as in step 11 of module M00087.
(19) (S)-3-Hydroxydodecanoyl-CoA <=> 2-trans-Dodecenoyl-CoA. Reaction R04170 (ECHS1, EHHADH, HADHA), as in step 10 of module M00087.
(20) 2-trans-Dodecenoyl-CoA <=> Lauroyl-CoA. Lauroyl-CoA + NADP+ <=> 2-trans-Dodecenoyl-CoA + NADPH + H+ (R03856, EC 1.3.1.38). Catalysed by mitochondrial enoyl-[acyl-carrier protein] reductase / trans-2-enoyl-CoA reductase: MECR.
(21) Lauroyl-CoA + Acetyl-CoA <=> 3-Oxotetradecanoyl-CoA. Reaction R03858 (ACAA2, HADHB, ACAA1), as in step 8 of module M00087.
(22) 3-Oxotetradecanoyl-CoA <=> (S)-3-Hydroxytetradecanoyl-CoA. Reaction R04739 (HADH, EHHADH, HADHA), as in step 7 of module M00087.
(23) (S)-3-Hydroxytetradecanoyl-CoA <=> trans-Tetradec-2-enoyl-CoA. Reaction R04740 (ECHS1, EHHADH, HADHA), as in step 6 of module M00087.
(24) trans-Tetradec-2-enoyl-CoA <=> Tetradecanoyl-CoA. Tetradecanoyl-CoA + NADP+ <=> trans-Tetradec-2-enoyl-CoA + NADPH + H+ (R03989, EC 1.3.1.38). Catalysed by mitochondrial enoyl-[acyl-carrier protein] reductase / trans-2-enoyl-CoA reductase: MECR.
(25) Tetradecanoyl-CoA + Acetyl-CoA <=> 3-Oxopalmitoyl-CoA. Reaction R03991 (ACAA2, HADHB, ACAA1), as in step 4 of module M00087.
(26) 3-Oxopalmitoyl-CoA <=> (S)-3-Hydroxyhexadecanoyl-CoA. Reaction R04737 (HADH, EHHADH, HADHA), as in step 3 of module M00087.
(27) (S)-3-Hydroxyhexadecanoyl-CoA <=> trans-Hexadec-2-enoyl-CoA. Reaction R04738 (ECHS1, EHHADH, HADHA), as in step 2 of module M00087.
(28) trans-Hexadec-2-enoyl-CoA <=> Palmitoyl-CoA. Palmitoyl-CoA + NADP+ <=> trans-Hexadec-2-enoyl-CoA + NADPH + H+ (R01278, EC 1.3.1.38). Catalysed by mitochondrial enoyl-[acyl-carrier protein] reductase / trans-2-enoyl-CoA reductase: MECR.

[Cholesterol biosynthesis, FPP => cholesterol (module M00101, complete in this genome)]
(1) trans,trans-Farnesyl diphosphate <=> Presqualene diphosphate. 2 trans,trans-Farnesyl diphosphate <=> Diphosphate + Presqualene diphosphate (R00702, EC 2.5.1.21). Catalysed by farnesyl-diphosphate farnesyltransferase: FDFT1 (100173463).
(2) Presqualene diphosphate <=> Squalene. Presqualene diphosphate + NADPH + H+ <=> Diphosphate + Squalene + NADP+ (R02872, EC 2.5.1.21). Catalysed by farnesyl-diphosphate farnesyltransferase: FDFT1.
(3) Squalene <=> (S)-2,3-Epoxysqualene. Squalene + Oxygen + [Reduced NADPH---hemoprotein reductase] <=> (S)-2,3-Epoxysqualene + [Oxidized NADPH---hemoprotein reductase] + H2O (R02874, EC 1.14.14.17). Catalysed by squalene monooxygenase: SQLE (100453462).
(4) (S)-2,3-Epoxysqualene <=> Lanosterol (R03199, EC 5.4.99.7). Catalysed by lanosterol synthase: LSS (100432375).
(5) Lanosterol <=> 4,4-Dimethyl-5alpha-cholesta-8,14,24-trien-3beta-ol. Lanosterol + 3 [Reduced NADPH---hemoprotein reductase] + 3 Oxygen <=> 4,4-Dimethyl-5alpha-cholesta-8,14,24-trien-3beta-ol + Formate + 3 [Oxidized NADPH---hemoprotein reductase] + 4 H2O (R05640, EC 1.14.14.154). Catalysed by sterol 14alpha-demethylase: CYP51A1 (100171776), 100456763.
(6) 4,4-Dimethyl-5alpha-cholesta-8,14,24-trien-3beta-ol <=> 14-Demethyllanosterol. 14-Demethyllanosterol + NADP+ <=> 4,4-Dimethyl-5alpha-cholesta-8,14,24-trien-3beta-ol + NADPH + H+ (R05639, EC 1.3.1.70). Catalysed by Delta14-sterol reductase: TM7SF2 (100436442); Delta14-sterol reductase (lamin-B receptor): LBR (100174610).
(7) 14-Demethyllanosterol <=> 4alpha-Methylzymosterol-4-carboxylate. 14-Demethyllanosterol + 6 Ferrocytochrome b5 + 3 Oxygen + 6 H+ <=> 4alpha-Methylzymosterol-4-carboxylate + 6 Ferricytochrome b5 + 4 H2O (R07509, EC 1.14.18.9). Catalysed by methylsterol monooxygenase: MSMO1 (100173838).
(8) 4alpha-Methylzymosterol-4-carboxylate <=> 3-Keto-4-methylzymosterol. 4alpha-Methylzymosterol-4-carboxylate + NADP+ <=> 3-Keto-4-methylzymosterol + NADPH + H+ + CO2 (R07494, EC 1.1.1.170). Catalysed by sterol-4alpha-carboxylate 3-dehydrogenase (decarboxylating): NSDHL (100172372).
(9) 3-Keto-4-methylzymosterol <=> 4alpha-Methylzymosterol. 3-Keto-4-methylzymosterol + NADPH + H+ <=> 4alpha-Methylzymosterol + NADP+ (R07495, EC 1.1.1.270). Catalysed by 17beta-estradiol 17-dehydrogenase / 3beta-hydroxysteroid 3-dehydrogenase: HSD17B7 (100446761).
(10) 4alpha-Methylzymosterol <=> 4alpha-Carboxy-5alpha-cholesta-8,24-dien-3beta-ol. 4alpha-Methylzymosterol + 6 Ferrocytochrome b5 + 3 Oxygen + 6 H+ <=> 4alpha-Carboxy-5alpha-cholesta-8,24-dien-3beta-ol + 6 Ferricytochrome b5 + 4 H2O (R12403, EC 1.14.18.9). Catalysed by methylsterol monooxygenase: MSMO1.
(11) 4alpha-Carboxy-5alpha-cholesta-8,24-dien-3beta-ol <=> Zymosterone. 4alpha-Carboxy-5alpha-cholesta-8,24-dien-3beta-ol + NADP+ <=> Zymosterone + NADPH + H+ + CO2 (R12404, EC 1.1.1.170). Catalysed by sterol-4alpha-carboxylate 3-dehydrogenase (decarboxylating): NSDHL.
(12) Zymosterone <=> Zymosterol. Zymosterone + NADPH + H+ <=> Zymosterol + NADP+ (R12405, EC 1.1.1.270). Catalysed by 17beta-estradiol 17-dehydrogenase / 3beta-hydroxysteroid 3-dehydrogenase: HSD17B7.
(13) Zymosterol <=> 5alpha-Cholest-8-en-3beta-ol. Zymosterol + NADPH + H+ <=> 5alpha-Cholest-8-en-3beta-ol + NADP+ (R07498, EC 1.3.1.72). Catalysed by Delta24-sterol reductase: DHCR24 (100460563).
(14) 5alpha-Cholest-8-en-3beta-ol <=> Lathosterol. Lathosterol <=> 5alpha-Cholest-8-en-3beta-ol (R03353, EC 5.3.3.5). Catalysed by cholestenol Delta-isomerase: EBP (100172558).
(15) Lathosterol <=> 7-Dehydrocholesterol. Lathosterol + 2 Ferrocytochrome b5 + Oxygen + 2 H+ <=> 7-Dehydrocholesterol + 2 Ferricytochrome b5 + 2 H2O (R07215, EC 1.14.19.20). Catalysed by Delta7-sterol 5-desaturase: SC5D (100459805).
(16) 7-Dehydrocholesterol <=> Cholesterol. Cholesterol + NAD+ <=> 7-Dehydrocholesterol + NADH + H+ (R01451, EC 1.3.1.21). Catalysed by 7-dehydrocholesterol reductase: DHCR7 (100172090). Alternatively: Cholesterol + NADP+ <=> 7-Dehydrocholesterol + NADPH + H+ (R01456, EC 1.3.1.21). Catalysed by 7-dehydrocholesterol reductase: DHCR7.

[N-glycan precursor biosynthesis (module M00055, complete in this genome)]
(1) Dolichyl phosphate <=> N-Acetyl-D-glucosaminyldiphosphodolichol. UDP-N-acetyl-alpha-D-glucosamine + Dolichyl phosphate <=> UMP + N-Acetyl-D-glucosaminyldiphosphodolichol (R05969, EC 2.7.8.15). Catalysed by UDP-N-acetylglucosamine--dolichyl-phosphate N-acetylglucosaminephosphotransferase: DPAGT1 (100447980).
(2) N-Acetyl-D-glucosaminyldiphosphodolichol <=> N,N'-Chitobiosyldiphosphodolichol. UDP-N-acetyl-D-glucosamine + N-Acetyl-D-glucosaminyldiphosphodolichol <=> UDP + N,N'-Chitobiosyldiphosphodolichol (R05970, EC 2.4.1.141). Catalysed by beta-1,4-N-acetylglucosaminyltransferase: ALG13 (100436390); beta-1,4-N-acetylglucosaminyltransferase: ALG14 (100455462).
(3) N,N'-Chitobiosyldiphosphodolichol <=> (GlcNAc)2 (Man)1 (PP-Dol)1. GDP-D-mannose + N,N'-Chitobiosyldiphosphodolichol <=> GDP + G00003 (R05972, EC 2.4.1.142). Catalysed by beta-1,4-mannosyltransferase: ALG1 (100173370), 100431263, 129047631, 129060824.
(4) (GlcNAc)2 (Man)1 (PP-Dol)1 <=> (GlcNAc)2 (Man)2 (PP-Dol)1. GDP-D-mannose + G00003 <=> GDP + G00004 (R05973, EC 2.4.1.132). Catalysed by alpha-1,3/alpha-1,6-mannosyltransferase: ALG2 (100451740).
(5) (GlcNAc)2 (Man)2 (PP-Dol)1 <=> (GlcNAc)2 (Man)3 (PP-Dol)1. GDP-D-mannose + G00004 <=> GDP + G00005 (R06238, EC 2.4.1.257). Catalysed by alpha-1,3/alpha-1,6-mannosyltransferase: ALG2.
(6) (GlcNAc)2 (Man)3 (PP-Dol)1 <=> (GlcNAc)2 (Man)4 (PP-Dol)1. G00005 + GDP-D-mannose <=> G10526 + GDP (R06127, EC 2.4.1.131). Catalysed by alpha-1,2-mannosyltransferase: ALG11 (100173205).
(7) (GlcNAc)2 (Man)4 (PP-Dol)1 <=> (GlcNAc)2 (Man)5 (PP-Dol)1. G10526 + GDP-D-mannose <=> G00006 + GDP (R06128, EC 2.4.1.131). Catalysed by alpha-1,2-mannosyltransferase: ALG11.
(8) (GlcNAc)2 (Man)5 (PP-Dol)1 <=> (GlcNAc)2 (Man)6 (PP-Dol)1. Dolichyl phosphate D-mannose + G00006 <=> Dolichyl phosphate + G10595 (R06258, EC 2.4.1.258). Catalysed by alpha-1,3-mannosyltransferase: ALG3 (100448751).
(9) (GlcNAc)2 (Man)6 (PP-Dol)1 <=> (GlcNAc)2 (Man)7 (PP-Dol)1. Dolichyl phosphate D-mannose + G10595 <=> Dolichyl phosphate + G10596 (R06259, EC 2.4.1.259). Catalysed by alpha-1,2-mannosyltransferase: ALG9 (100460794).
(10) (GlcNAc)2 (Man)7 (PP-Dol)1 <=> (GlcNAc)2 (Man)8 (PP-Dol)1. Dolichyl phosphate D-mannose + G10596 <=> Dolichyl phosphate + G10597 (R06260, EC 2.4.1.260). Catalysed by alpha-1,6-mannosyltransferase: ALG12 (100431368).
(11) (GlcNAc)2 (Man)8 (PP-Dol)1 <=> (GlcNAc)2 (Man)9 (PP-Dol)1. Dolichyl phosphate D-mannose + G10597 <=> Dolichyl phosphate + G00007 (R06261, EC 2.4.1.261). Catalysed by alpha-1,2-mannosyltransferase: ALG9.
(12) From the substrate of step 1: Dolichyl phosphate <=> Dolichyl beta-D-glucosyl phosphate. UDP-glucose + Dolichyl phosphate <=> UDP + Dolichyl beta-D-glucosyl phosphate (R01005, EC 2.4.1.117). Catalysed by dolichyl-phosphate beta-glucosyltransferase: ALG5 (100446264).
(13) Dolichyl beta-D-glucosyl phosphate + (GlcNAc)2 (Man)9 (PP-Dol)1 <=> (Glc)1 (GlcNAc)2 (Man)9 (PP-Dol)1. Dolichyl D-glucosyl phosphate + G00007 <=> Dolichyl phosphate + G10598 (R06262, EC 2.4.1.267). Catalysed by alpha-1,3-glucosyltransferase: ALG6 (100174089).
(14) (Glc)1 (GlcNAc)2 (Man)9 (PP-Dol)1 <=> (Glc)2 (GlcNAc)2 (Man)9 (PP-Dol)1. Dolichyl D-glucosyl phosphate + G10598 <=> Dolichyl phosphate + G10599 (R06263, EC 2.4.1.265). Catalysed by alpha-1,3-glucosyltransferase: ALG8 (100172957).
(15) (Glc)2 (GlcNAc)2 (Man)9 (PP-Dol)1 <=> (Glc)3 (GlcNAc)2 (Man)9 (PP-Dol)1. Dolichyl D-glucosyl phosphate + G10599 <=> Dolichyl phosphate + G00008 (R06264, EC 2.4.1.256). Catalysed by alpha-1,2-glucosyltransferase: ALG10 (100459566), ALG10B (100462149).

[Citrate cycle (TCA cycle, Krebs cycle) (module M00009, complete in this genome)]
(1) Acetyl-CoA + Oxaloacetate <=> Citrate. Citrate + CoA <=> Acetyl-CoA + H2O + Oxaloacetate (R00351, EC 2.3.3.1). Catalysed by citrate synthase: CS (100451641).
(2) Citrate <=> Isocitrate. Citrate <=> cis-Aconitate + H2O (R01325, EC 4.2.1.3). Catalysed by aconitate hydratase: ACO1 (100173767), ACO2 (100444223). Then: Isocitrate <=> cis-Aconitate + H2O (R01900, EC 4.2.1.3). Catalysed by aconitate hydratase: ACO1, ACO2. Alternatively: Citrate <=> Isocitrate (R01324, EC 4.2.1.3). Catalysed by aconitate hydratase: ACO1, ACO2.
(3) Isocitrate <=> 2-Oxoglutarate. Isocitrate + NADP+ <=> Oxalosuccinate + NADPH + H+ (R01899, EC 1.1.1.42). Catalysed by isocitrate dehydrogenase: IDH1 (100171634), IDH2 (100441867), 100456760. Then: Oxalosuccinate <=> 2-Oxoglutarate + CO2 (R00268, EC 1.1.1.42). Catalysed by isocitrate dehydrogenase: IDH1, IDH2, 100456760. Alternatively: Isocitrate + NADP+ <=> 2-Oxoglutarate + CO2 + NADPH + H+ (R00267, EC 1.1.1.42). Catalysed by isocitrate dehydrogenase: IDH1, IDH2, 100456760. Alternatively: Isocitrate + NAD+ <=> 2-Oxoglutarate + CO2 + NADH + H+ (R00709, EC 1.1.1.41). Catalysed by isocitrate dehydrogenase (NAD+): IDH3A (100172089), IDH3B (100172344), IDH3G (100436005).
(4) 2-Oxoglutarate + Enzyme N6-(lipoyl)lysine => [Dihydrolipoyllysine-residue succinyltransferase] S-succinyldihydrolipoyllysine. 2-Oxoglutarate + Thiamin diphosphate <=> 3-Carboxy-1-hydroxypropyl-ThPP + CO2 (R00621, EC 1.2.4.2). Catalysed by 2-oxoglutarate dehydrogenase E1 component: OGDH (100172216), OGDHL (100173162). Then: 3-Carboxy-1-hydroxypropyl-ThPP + Enzyme N6-(lipoyl)lysine <=> [Dihydrolipoyllysine-residue succinyltransferase] S-succinyldihydrolipoyllysine + Thiamin diphosphate (R03316, EC 1.2.4.2). Catalysed by 2-oxoglutarate dehydrogenase E1 component: OGDH, OGDHL. Alternatively: 2-Oxoglutarate + Enzyme N6-(lipoyl)lysine <=> [Dihydrolipoyllysine-residue succinyltransferase] S-succinyldihydrolipoyllysine + CO2 (R01700, EC 1.2.4.2). Catalysed by 2-oxoglutarate dehydrogenase E1 component: OGDH, OGDHL.
(5) [Dihydrolipoyllysine-residue succinyltransferase] S-succinyldihydrolipoyllysine => Succinyl-CoA + Enzyme N6-(dihydrolipoyl)lysine. Succinyl-CoA + Enzyme N6-(dihydrolipoyl)lysine <=> CoA + [Dihydrolipoyllysine-residue succinyltransferase] S-succinyldihydrolipoyllysine (R02570, EC 2.3.1.61). Catalysed by 2-oxoglutarate dehydrogenase E2 component (dihydrolipoamide succinyltransferase): 100440394, DLST (100460811).
(6) Enzyme N6-(dihydrolipoyl)lysine <=> Enzyme N6-(lipoyl)lysine. Enzyme N6-(dihydrolipoyl)lysine + NAD+ <=> Enzyme N6-(lipoyl)lysine + NADH + H+ (R07618, EC 1.8.1.4). Catalysed by dihydrolipoyl dehydrogenase: DLD (100189862).
(7) Succinyl-CoA <=> Succinate. GTP + Succinate + CoA <=> GDP + Orthophosphate + Succinyl-CoA (R00432, EC 6.2.1.4). Catalysed by succinyl-CoA synthetase alpha subunit: SUCLG1 (100173831); succinyl-CoA synthetase beta subunit: SUCLA2 (100171525), SUCLG2 (100443464). Alternatively: ITP + Succinate + CoA <=> IDP + Orthophosphate + Succinyl-CoA (R00727, EC 6.2.1.4). Catalysed by succinyl-CoA synthetase alpha subunit: SUCLG1; succinyl-CoA synthetase beta subunit: SUCLA2, SUCLG2.
(8) Succinate <=> Fumarate. Quinone + Succinate <=> Hydroquinone + Fumarate (R02164, EC 1.3.5.1). Catalysed by succinate dehydrogenase (ubiquinone) flavoprotein subunit: SDHA (100173631), 100446843; succinate dehydrogenase (ubiquinone) iron-sulfur subunit: SDHB (100437700); succinate dehydrogenase (ubiquinone) cytochrome b560 subunit: SDHC (100936632); succinate dehydrogenase (ubiquinone) membrane anchor subunit: SDHD (100172275), 100937193.
(9) Fumarate <=> (S)-Malate. (S)-Malate <=> Fumarate + H2O (R01082, EC 4.2.1.2). Catalysed by fumarate hydratase, class II: FH (100172452).
(10) (S)-Malate <=> Oxaloacetate. (S)-Malate + NAD+ <=> Oxaloacetate + NADH + H+ (R00342, EC 1.1.1.37). Catalysed by malate dehydrogenase: MDH1 (100454132); malate dehydrogenase: MDH2 (100174759).

[Pentose phosphate pathway (Pentose phosphate cycle) (module M00004, complete in this genome)]
(1) beta-D-Glucose 6-phosphate <=> D-Glucono-1,5-lactone 6-phosphate. beta-D-Glucose 6-phosphate + NADP+ <=> D-Glucono-1,5-lactone 6-phosphate + NADPH + H+ (R02736, EC 1.1.1.363, 1.1.1.49). Catalysed by glucose-6-phosphate 1-dehydrogenase: G6PD (100449143); hexose-6-phosphate dehydrogenase: H6PD (100439160). Alternatively: beta-D-Glucose 6-phosphate + NAD+ <=> D-Glucono-1,5-lactone 6-phosphate + NADH + H+ (R10907, EC 1.1.1.363). Catalysed by glucose-6-phosphate 1-dehydrogenase: G6PD.
(2) D-Glucono-1,5-lactone 6-phosphate <=> 6-Phospho-D-gluconate. D-Glucono-1,5-lactone 6-phosphate + H2O <=> 6-Phospho-D-gluconate (R02035, EC 3.1.1.31). Catalysed by 6-phosphogluconolactonase: PGLS (100458506); hexose-6-phosphate dehydrogenase: H6PD.
(3) 6-Phospho-D-gluconate <=> D-Ribulose 5-phosphate. 6-Phospho-D-gluconate + NADP+ <=> D-Ribulose 5-phosphate + CO2 + NADPH + H+ (R01528, EC 1.1.1.44). Catalysed by 6-phosphogluconate dehydrogenase: PGD (100433341). Alternatively: 6-Phospho-D-gluconate + NAD+ <=> D-Ribulose 5-phosphate + CO2 + NADH + H+ (R10221, EC 1.1.1.343). Catalysed by 6-phosphogluconate dehydrogenase: PGD.
(4) D-Ribulose 5-phosphate <=> D-Xylulose 5-phosphate (R01529, EC 5.1.3.1). Catalysed by ribulose-phosphate 3-epimerase: RPE (100173655), 100440137, RPEL1 (100938639).
(5) From the product of step 3: D-Ribulose 5-phosphate <=> D-Ribose 5-phosphate. D-Ribose 5-phosphate <=> D-Ribulose 5-phosphate (R01056, EC 5.3.1.6). Catalysed by ribose 5-phosphate isomerase A: RPIA (100447020).
(6) D-Ribose 5-phosphate + D-Xylulose 5-phosphate <=> Sedoheptulose 7-phosphate + D-Glyceraldehyde 3-phosphate. Sedoheptulose 7-phosphate + D-Glyceraldehyde 3-phosphate <=> D-Ribose 5-phosphate + D-Xylulose 5-phosphate (R01641, EC 2.2.1.1). Catalysed by transketolase: TKT (100174016), TKTL1 (100446216), TKTL2 (100448533).
(7) Sedoheptulose 7-phosphate + D-Glyceraldehyde 3-phosphate <=> D-Erythrose 4-phosphate + D-Fructose 6-phosphate (R08575, EC 2.2.1.2). Catalysed by transaldolase: TALDO1 (100436051).
(8) D-Erythrose 4-phosphate + D-Xylulose 5-phosphate <=> D-Fructose 6-phosphate + D-Glyceraldehyde 3-phosphate. D-Fructose 6-phosphate + D-Glyceraldehyde 3-phosphate <=> D-Erythrose 4-phosphate + D-Xylulose 5-phosphate (R01067, EC 2.2.1.1). Catalysed by transketolase: TKT, TKTL1, TKTL2.
(9) D-Fructose 6-phosphate <=> alpha-D-Glucose 6-phosphate. alpha-D-Glucose 6-phosphate <=> D-Fructose 6-phosphate (R13199, EC 5.3.1.9). Catalysed by glucose-6-phosphate isomerase: GPI (100174006).
(10) alpha-D-Glucose 6-phosphate <=> beta-D-Glucose 6-phosphate (R02739, EC 5.3.1.9). Catalysed by glucose-6-phosphate isomerase: GPI.

[Glycolysis (Embden-Meyerhof pathway), glucose => pyruvate (module M00001, complete in this genome)]
(1) alpha-D-Glucose <=> alpha-D-Glucose 6-phosphate. ATP + alpha-D-Glucose <=> ADP + alpha-D-Glucose 6-phosphate (R01786, EC 2.7.1.1, 2.7.1.2). Catalysed by hexokinase: HK1 (100172246), HKDC1 (100433183), HK3 (100458288), HK2 (100460834); glucokinase: GCK (100459152). Alternatively: alpha-D-Glucose + ADP <=> alpha-D-Glucose 6-phosphate + AMP (R09085, EC 2.7.1.147). Catalysed by ADP-dependent glucokinase: ADPGK (100173850).
(2) alpha-D-Glucose 6-phosphate <=> D-Fructose 6-phosphate. Reaction R13199 (GPI), as in step 9 of module M00004.
(3) D-Fructose 6-phosphate <=> D-Fructose 1,6-bisphosphate. ATP + D-Fructose 6-phosphate <=> ADP + D-Fructose 1,6-bisphosphate (R00756, EC 2.7.1.11). Catalysed by 6-phosphofructokinase 1: PFKM (100172585), PFKL (100173235), PFKP (100173619).
(4) D-Fructose 1,6-bisphosphate <=> Glycerone phosphate + D-Glyceraldehyde 3-phosphate (R01068, EC 4.1.2.13). Catalysed by fructose-bisphosphate aldolase, class I: ALDOA (100174098), ALDOB (100174217), ALDOC (100446169).
(5) Glycerone phosphate <=> D-Glyceraldehyde 3-phosphate. D-Glyceraldehyde 3-phosphate <=> Glycerone phosphate (R01015, EC 5.3.1.1). Catalysed by triosephosphate isomerase (TIM): TPI1 (100172948).
(6) D-Glyceraldehyde 3-phosphate <=> 3-Phospho-D-glyceroyl phosphate. D-Glyceraldehyde 3-phosphate + Orthophosphate + NAD+ <=> 3-Phospho-D-glyceroyl phosphate + NADH + H+ (R01061, EC 1.2.1.12). Catalysed by glyceraldehyde 3-phosphate dehydrogenase (phosphorylating): GAPDH (100172694); glyceraldehyde-3-phosphate dehydrogenase (phosphorylating), spermatogenic: GAPDHS (100433723).
(7) 3-Phospho-D-glyceroyl phosphate <=> 3-Phospho-D-glycerate. ATP + 3-Phospho-D-glycerate <=> ADP + 3-Phospho-D-glyceroyl phosphate (R01512, EC 2.7.2.3). Catalysed by phosphoglycerate kinase: PGK1 (100174172), PGK2 (100434395).
(8) 3-Phospho-D-glycerate <=> 2-Phospho-D-glycerate. 2-Phospho-D-glycerate <=> 3-Phospho-D-glycerate (R01518, EC 5.4.2.11). Catalysed by 2,3-bisphosphoglycerate-dependent phosphoglycerate mutase: PGAM1 (100174215), 100432151, 100435315, 100453075, PGAM2 (100462476); bisphosphoglycerate/phosphoglycerate mutase: BPGM (100445966).
(9) 2-Phospho-D-glycerate <=> Phosphoenolpyruvate. 2-Phospho-D-glycerate <=> Phosphoenolpyruvate + H2O (R00658, EC 4.2.1.11). Catalysed by enolase 1/2/3: ENO2 (100172745), ENO1 (100173448), ENO3 (100461201); enolase 4: ENO4 (100446869).
(10) Phosphoenolpyruvate <=> Pyruvate. ATP + Pyruvate <=> ADP + Phosphoenolpyruvate (R00200, EC 2.7.1.40). Catalysed by pyruvate kinase: PKM (100174114); pyruvate kinase isozymes R/L: PKLR (100435140).

[O-glycan biosynthesis, mannose type (core M3) (module M00872, complete in this genome)]
(1) Dolichyl phosphate D-mannose + [Protein]-L-serine <=> (Man)1 (Ser/Thr)1. Dolichyl phosphate D-mannose + [Protein]-L-serine <=> Dolichyl phosphate + G13027 (R07620, EC 2.4.1.109). Catalysed by dolichyl-phosphate-mannose-protein mannosyltransferase: POMT1 (100173515), POMT2 (100437813).
(2) (Man)1 (Ser/Thr)1 <=> (GlcNAc)1 (Man)1 (Ser/Thr)1. UDP-N-acetyl-D-glucosamine + G13027 <=> UDP + G13087 (R11407, EC 2.4.1.312). Catalysed by protein O-mannose beta-1,4-N-acetylglucosaminyltransferase: POMGNT2 (100457180).
(3) (GlcNAc)1 (Man)1 (Ser/Thr)1 <=> O-mannose core M3. G13087 + UDP-N-acetyl-D-galactosamine <=> O-mannose core M3 + UDP (R12292, EC 2.4.1.313). Catalysed by beta-1,3-N-acetylgalactosaminyltransferase 2: B3GALNT2 (100443319).
(4) O-mannose core M3 <=> Phospho-core M3. O-mannose core M3 + ATP <=> Phospho-core M3 + ADP (R12293, EC 2.7.1.183). Catalysed by glycoprotein-mannosyl O6-kinase: POMK (100446965).
(5) New starting compound: CTP + D-Ribitol 5-phosphate <=> CDP-ribitol. CTP + D-Ribitol 5-phosphate <=> Diphosphate + CDP-ribitol (R02921, EC 2.7.7.40). Catalysed by D-ribitol-5-phosphate cytidylyltransferase: CRPPA (100436260).
(6) CDP-ribitol + Phospho-core M3 <=> (GalNAc)1 (GlcNAc)1 (Man)1 (Rib-ol)1 (P)2 (Ser/Thr)1. Phospho-core M3 + CDP-ribitol <=> G13093 + CMP (R12294, EC 2.7.8.-). Catalysed by fukutin: TMEM38B (100173766).
(7) (GalNAc)1 (GlcNAc)1 (Man)1 (Rib-ol)1 (P)2 (Ser/Thr)1 <=> (GalNAc)1 (GlcNAc)1 (Man)1 (Rib-ol)2 (P)3 (Ser/Thr)1. G13093 + CDP-ribitol <=> G13094 + CMP (R12295, EC 2.7.8.-). Catalysed by fukutin-related protein: FKRP (100939505).
(8) (GalNAc)1 (GlcNAc)1 (Man)1 (Rib-ol)2 (P)3 (Ser/Thr)1 <=> (GalNAc)1 (GlcNAc)1 (Man)1 (Rib-ol)2 (Xyl)1 (P)3 (Ser/Thr)1. UDP-D-xylose + G13094 <=> UDP + G13095 (R12244, EC 2.4.2.61). Catalysed by alpha-dystroglycan beta1,4-xylosyltransferase: RXYLT1 (100460186).
(9) (GalNAc)1 (GlcNAc)1 (Man)1 (Rib-ol)2 (Xyl)1 (P)3 (Ser/Thr)1 <=> (GalNAc)1 (GlcA)1 (GlcNAc)1 (Man)1 (Rib-ol)2 (Xyl)1 (P)3 (Ser/Thr)1. G13095 + UDP-D-glucuronate <=> G13096 + UDP (R12296, EC 2.4.1.-). Catalysed by beta-1,4-glucuronyltransferase 1: B4GAT1 (100173924).
(10) (GalNAc)1 (GlcA)1 (GlcNAc)1 (Man)1 (Rib-ol)2 (Xyl)1 (P)3 (Ser/Thr)1 <=> (GalNAc)1 (GlcA)1 (GlcNAc)1 (Man)1 (Rib-ol)2 (Xyl)2 (P)3 (Ser/Thr)1. G13096 + UDP-D-xylose <=> G13097 + UDP (R12297, EC 2.4.2.-). Catalysed by glycosyltransferase-like protein LARGE: LARGE1 (100174135), LARGE2 (100433054).
(11) (GalNAc)1 (GlcA)1 (GlcNAc)1 (Man)1 (Rib-ol)2 (Xyl)2 (P)3 (Ser/Thr)1 <=> (GalNAc)1 (GlcA)2 (GlcNAc)1 (Man)1 (Rib-ol)2 (Xyl)2 (P)3 (Ser/Thr)1. G13097 + UDP-D-glucuronate <=> G13098 + UDP (R12298, EC 2.4.1.-). Catalysed by glycosyltransferase-like protein LARGE: LARGE1, LARGE2.

[De novo purine biosynthesis, PRPP + glutamine => IMP (module M00048, complete in this genome)]
(1) 5-Phospho-alpha-D-ribose 1-diphosphate + L-Glutamine <=> 5-Phosphoribosylamine. 5-Phosphoribosylamine + Diphosphate + L-Glutamate <=> L-Glutamine + 5-Phospho-alpha-D-ribose 1-diphosphate + H2O (R01072, EC 2.4.2.14). Catalysed by amidophosphoribosyltransferase: PPAT (100455501).
(2) 5-Phosphoribosylamine <=> 5'-Phosphoribosylglycinamide. ATP + 5-Phosphoribosylamine + Glycine <=> ADP + Orthophosphate + 5'-Phosphoribosylglycinamide (R04144, EC 6.3.4.13). Catalysed by phosphoribosylamine--glycine ligase / phosphoribosylglycinamide formyltransferase / phosphoribosylformylglycinamidine cyclo-ligase: GART (100444934).
(3) 5'-Phosphoribosylglycinamide <=> 5'-Phosphoribosyl-N-formylglycinamide. 10-Formyltetrahydrofolate + 5'-Phosphoribosylglycinamide <=> Tetrahydrofolate + 5'-Phosphoribosyl-N-formylglycinamide (R04325, EC 2.1.2.2). Catalysed by phosphoribosylamine--glycine ligase / phosphoribosylglycinamide formyltransferase / phosphoribosylformylglycinamidine cyclo-ligase: GART.
(4) 5'-Phosphoribosyl-N-formylglycinamide <=> 2-(Formamido)-N1-(5'-phosphoribosyl)acetamidine. ATP + 5'-Phosphoribosyl-N-formylglycinamide + L-Glutamine + H2O <=> ADP + Orthophosphate + 2-(Formamido)-N1-(5'-phosphoribosyl)acetamidine + L-Glutamate (R04463, EC 6.3.5.3). Catalysed by phosphoribosylformylglycinamidine synthase: PFAS (100173984).
(5) 2-(Formamido)-N1-(5'-phosphoribosyl)acetamidine <=> Aminoimidazole ribotide. ATP + 2-(Formamido)-N1-(5'-phosphoribosyl)acetamidine <=> ADP + Orthophosphate + Aminoimidazole ribotide (R04208, EC 6.3.3.1). Catalysed by phosphoribosylamine--glycine ligase / phosphoribosylglycinamide formyltransferase / phosphoribosylformylglycinamidine cyclo-ligase: GART.
(6) Aminoimidazole ribotide <=> 5-Carboxyamino-1-(5-phospho-D-ribosyl)imidazole. Reaction R07404. No gene is listed for this step.
(7) 5-Carboxyamino-1-(5-phospho-D-ribosyl)imidazole <=> 1-(5-Phospho-D-ribosyl)-5-amino-4-imidazolecarboxylate. Reaction R07405. No gene is listed for this step.
* Alternative to steps 6-7: Aminoimidazole ribotide <=> 1-(5-Phospho-D-ribosyl)-5-amino-4-imidazolecarboxylate. 1-(5-Phospho-D-ribosyl)-5-amino-4-imidazolecarboxylate <=> Aminoimidazole ribotide + CO2 (R04209, EC 4.1.1.21). Catalysed by phosphoribosylaminoimidazole carboxylase / phosphoribosylaminoimidazole-succinocarboxamide synthase: PAICS (100190835).
(8) 1-(5-Phospho-D-ribosyl)-5-amino-4-imidazolecarboxylate <=> 1-(5'-Phosphoribosyl)-5-amino-4-(N-succinocarboxamide)-imidazole. ATP + 1-(5-Phospho-D-ribosyl)-5-amino-4-imidazolecarboxylate + L-Aspartate <=> ADP + Orthophosphate + 1-(5'-Phosphoribosyl)-5-amino-4-(N-succinocarboxamide)-imidazole (R04591, EC 6.3.2.6). Catalysed by phosphoribosylaminoimidazole carboxylase / phosphoribosylaminoimidazole-succinocarboxamide synthase: PAICS.
(9) 1-(5'-Phosphoribosyl)-5-amino-4-(N-succinocarboxamide)-imidazole <=> 1-(5'-Phosphoribosyl)-5-amino-4-imidazolecarboxamide. 1-(5'-Phosphoribosyl)-5-amino-4-(N-succinocarboxamide)-imidazole <=> Fumarate + 1-(5'-Phosphoribosyl)-5-amino-4-imidazolecarboxamide (R04559, EC 4.3.2.2). Catalysed by adenylosuccinate lyase: ADSL (100437003).
(10) 1-(5'-Phosphoribosyl)-5-amino-4-imidazolecarboxamide <=> 1-(5'-Phosphoribosyl)-5-formamido-4-imidazolecarboxamide. 10-Formyltetrahydrofolate + 1-(5'-Phosphoribosyl)-5-amino-4-imidazolecarboxamide <=> Tetrahydrofolate + 1-(5'-Phosphoribosyl)-5-formamido-4-imidazolecarboxamide (R04560, EC 2.1.2.3). Catalysed by phosphoribosylaminoimidazolecarboxamide formyltransferase / IMP cyclohydrolase: ATIC (100173804).
(11) 1-(5'-Phosphoribosyl)-5-formamido-4-imidazolecarboxamide <=> IMP. IMP + H2O <=> 1-(5'-Phosphoribosyl)-5-formamido-4-imidazolecarboxamide (R01127, EC 3.5.4.10). Catalysed by phosphoribosylaminoimidazolecarboxamide formyltransferase / IMP cyclohydrolase: ATIC.

[Lysine degradation, lysine => saccharopine => acetoacetyl-CoA (module M00032, complete in this genome)]
(1) L-Lysine <=> N6-(L-1,3-Dicarboxypropyl)-L-lysine. N6-(L-1,3-Dicarboxypropyl)-L-lysine + NADP+ + H2O <=> L-Lysine + 2-Oxoglutarate + NADPH + H+ (R00716, EC 1.5.1.8). Catalysed by alpha-aminoadipic semialdehyde synthase: AASS (100454072).
(2) N6-(L-1,3-Dicarboxypropyl)-L-lysine <=> L-2-Aminoadipate 6-semialdehyde. N6-(L-1,3-Dicarboxypropyl)-L-lysine + NAD+ + H2O <=> L-Glutamate + L-2-Aminoadipate 6-semialdehyde + NADH + H+ (R02313, EC 1.5.1.9). Catalysed by alpha-aminoadipic semialdehyde synthase: AASS.
(3) L-2-Aminoadipate 6-semialdehyde <=> L-2-Aminoadipate. L-2-Aminoadipate 6-semialdehyde + NAD+ + H2O <=> L-2-Aminoadipate + NADH + H+ (R03102, EC 1.2.1.31). Catalysed by aldehyde dehydrogenase family 7 member A1: 100451192, ALDH7A1 (100461726). Alternatively: L-2-Aminoadipate 6-semialdehyde + NADP+ + H2O <=> L-2-Aminoadipate + NADPH + H+ (R03103, EC 1.2.1.31). Catalysed by aldehyde dehydrogenase family 7 member A1: 100451192, ALDH7A1.
(4) L-2-Aminoadipate <=> 2-Oxoadipate. L-2-Aminoadipate + 2-Oxoglutarate <=> 2-Oxoadipate + L-Glutamate (R01939, EC 2.6.1.39). Catalysed by kynurenine/2-aminoadipate aminotransferase: AADAT (100435746).
(5) 2-Oxoadipate + Enzyme N6-(lipoyl)lysine => [Dihydrolipoyllysine-residue succinyltransferase] S-glutaryldihydrolipoyllysine. 2-Oxoadipate + Enzyme N6-(lipoyl)lysine <=> [Dihydrolipoyllysine-residue succinyltransferase] S-glutaryldihydrolipoyllysine + CO2 (R01940, EC 1.2.4.-). Catalysed by 2-oxoadipate dehydrogenase E1 component: DHTKD1 (100173320). Alternatively: 2-Oxoadipate + Thiamin diphosphate <=> 4-Carboxy-1-hydroxybutyryl-ThPP + CO2 (R13166, EC 1.2.4.-). Catalysed by 2-oxoadipate dehydrogenase E1 component: DHTKD1. Then: 4-Carboxy-1-hydroxybutyryl-ThPP + Enzyme N6-(lipoyl)lysine <=> [Dihydrolipoyllysine-residue succinyltransferase] S-glutaryldihydrolipoyllysine + Thiamin diphosphate (R13167, EC 1.2.4.-). Catalysed by 2-oxoadipate dehydrogenase E1 component: DHTKD1.
(6) [Dihydrolipoyllysine-residue succinyltransferase] S-glutaryldihydrolipoyllysine => Glutaryl-CoA. Glutaryl-CoA + Enzyme N6-(dihydrolipoyl)lysine <=> CoA + [Dihydrolipoyllysine-residue succinyltransferase] S-glutaryldihydrolipoyllysine (R02571, EC 2.3.1.61). Catalysed by 2-oxoglutarate dehydrogenase E2 component (dihydrolipoamide succinyltransferase): 100440394, DLST.
* Alternative to steps 5-6: 2-Oxoadipate <=> Glutaryl-CoA. 2-Oxoadipate + CoA + NAD+ <=> Glutaryl-CoA + CO2 + NADH + H+ (R01933, EC 1.2.1.-). Catalysed by dihydrolipoyl dehydrogenase: DLD; 2-oxoglutarate dehydrogenase E2 component (dihydrolipoamide succinyltransferase): 100440394, DLST; 2-oxoadipate dehydrogenase E1 component: DHTKD1.
(7) New starting compound: Enzyme N6-(dihydrolipoyl)lysine <=> Enzyme N6-(lipoyl)lysine. Reaction R07618 (DLD), as in step 6 of module M00009.
(8) From the product of step 6: Glutaryl-CoA <=> Crotonoyl-CoA. Glutaryl-CoA + Electron-transferring flavoprotein <=> Crotonoyl-CoA + Reduced electron-transferring flavoprotein + CO2 (R02488, EC 1.3.8.6). Catalysed by glutaryl-CoA dehydrogenase: GCDH (100174690).
(9) Crotonoyl-CoA <=> (S)-3-Hydroxybutanoyl-CoA. Reaction R03026 (ECHS1, EHHADH, HADHA), as in step 26 of module M00087.
(10) (S)-3-Hydroxybutanoyl-CoA <=> Acetoacetyl-CoA. Reaction R01975 (HADH, EHHADH), as in step 27 of module M00087.

[C19-Steroid hormone biosynthesis (androgen backdoor pathway), pregnenolone => androsterone => dihydrotestosterone (module M00977, complete in this genome)]
(1) Pregnenolone <=> 17alpha-Hydroxypregnenolone. Pregnenolone + [Reduced NADPH---hemoprotein reductase] + Oxygen <=> 17alpha-Hydroxypregnenolone + [Oxidized NADPH---hemoprotein reductase] + H2O (R03783, EC 1.14.14.19). Catalysed by steroid 17alpha-monooxygenase / 17alpha-hydroxyprogesterone deacetylase: CYP17A1 (100439753).
(2) 17alpha-Hydroxypregnenolone <=> 17alpha-Hydroxyprogesterone. 17alpha-Hydroxypregnenolone + NAD+ <=> 17alpha-Hydroxyprogesterone + NADH + H+ (R03327, EC 1.1.1.145, 5.3.3.1). Catalysed by 3beta-hydroxy-Delta5-steroid dehydrogenase / steroid Delta-isomerase: 100450898, HSD3B1 (100451655), 100452394, 100455460.
(3) 17alpha-Hydroxyprogesterone <=> 5alpha-Pregnan-17alpha-ol-3,20-dione. 5alpha-Pregnan-17alpha-ol-3,20-dione + NADP+ <=> 17alpha-Hydroxyprogesterone + NADPH + H+ (R13215, EC 1.3.1.22). Catalysed by 3-oxo-5-alpha-steroid 4-dehydrogenase 1: SRD5A1 (100444341).
